One subsystem of AGORA2 Salmonella enterica subsp enterica serovar Agona str 26 F 98, a genome-scale metabolic model of Salmonella enterica subsp enterica serovar Agona str 26 F 98, version 2.01: 5 reactions and 6 genes.

1. Dimethylallyltranstransferase, EC 2.5.1.1
   Dimethylallyl diphosphate + Isopentenyl diphosphate => Geranyl diphosphate + Diphosphate  (cytosol)
   Genes: unknown gene and (WP_000348074.1 or SA26_RS22440) and unknown gene and (SA26_RS07625 or WP_001047354.1)
   Rhea 22411; KEGG R01658; MetaNetX MNXR97512

2. Geranyltranstransferase, EC 2.5.1.10
   Geranyl diphosphate + Isopentenyl diphosphate => Farnesyl diphosphate + Diphosphate  (cytosol)
   Genes: unknown genes and (SA26_RS22440 or WP_000348074.1) and (WP_001047354.1 or SA26_RS07625)) or (WP_000348074.1 or SA26_RS22440)
   Rhea 19364; KEGG R02003; MetaNetX MNXR99634

3. Farnesyltranstransferase, EC 2.5.1.29
   Farnesyl diphosphate + Isopentenyl diphosphate => 2-trans,6-trans,10-trans-geranylgeranyl diphosphate(3-) + Diphosphate  (cytosol)
   Genes: WP_001047354.1 or SA26_RS07625
   MetaNetX MNXR55435

4. Farnesyltranstransferase (Trans, Trans, Cis-Geranylgeranyl Diphosphate-Generating), EC 2.5.1.-
   Farnesyl diphosphate + Isopentenyl diphosphate => Diphosphate + trans,trans,cis-Geranylgeranyl diphosphate  (cytosol)
   Genes: SA26_RS09890
   MetaNetX MNXR99666

5. Squalene epoxidase (nad[c])
   H+ + NADH + O2 + squalene => (S)-2,3-epoxysqualene + H2O + NAD+  (cytosol)
   Genes: WP_000826828.1
   MetaNetX MNXR4898

Genes: WP_000348074.1, SA26_RS22440, SA26_RS07625, WP_001047354.1, SA26_RS09890, WP_000826828.1

Subsystem: Cholesterol metabolism